One subsystem of KBase model GCF_000013005.1, a genome-scale metabolic model of Erythrobacter litoralis HTCC2594: 3 reactions and 4 genes.
The model file names no subsystems; reactions are grouped by the subsystem or pathway that their identifiers have in BiGG, VMH, KEGG or MetaCyc, so a group may be only a fragment of its pathway.

1. UDP-N-acetylmuramate:L-alanine ligase (ADP-forming), EC 6.3.2.8
   ATP + L-Alanine + UDP-MurNAc => ADP + Phosphate + H+ + UDP-N-acetylmuramoyl-L-alanine  (cytosol)
   Genes: EL2594_RS01780 and EL2594_RS07270

2. UDP-N-acetylmuramoyl-L-alanine:D-glutamate ligase(ADP-forming), EC 6.3.2.9
   ATP + D-Glutamate + UDP-N-acetylmuramoyl-L-alanine => ADP + Phosphate + H+ + UDP-N-acetylmuramoyl-L-alanyl-D-glutamate  (cytosol)
   Genes: EL2594_RS01765

3. glutamate racemase, EC 5.1.1.3
   L-Glutamate <=> D-Glutamate  (cytosol)
   Genes: EL2594_RS04735

Genes: EL2594_RS01780, EL2594_RS07270, EL2594_RS01765, EL2594_RS04735

Subsystem: D-Glutamine and D-glutamate metabolism